AGORA2 Escherichia coli KTE225: Transport, periplasmatic (part 5 of 6)
Organism: Escherichia coli KTE225
1153 reactions.

reaction | equation | compartment | EC | gene rule | PMID
D-Mannitol diffusion extracellular to periplasm | D-Mannitol [extracellular space] <-> D-Mannitol [periplasm] | several | - | - | -
mannitol transport via PEP:Pyr PTS, periplasmatic | D-Mannitol [periplasm] + Phosphoenolpyruvate [cytosol] -> D-Mannitol 1-phosphate [cytosol] + Pyruvate [cytosol] | several | - | - | -
3-(n-Morpholino)Propanesulfonic Acid diffusion extracellular to periplasm | 3-(n-Morpholino)Propanesulfonic Acid [extracellular space] <-> 3-(n-Morpholino)Propanesulfonic Acid [periplasm] | several | - | - | -
MOPS transport via ABC system, periplasmatic | ATP [cytosol] + H2O [cytosol] + 3-(n-Morpholino)Propanesulfonic Acid [periplasm] -> ADP [cytosol] + H+ [cytosol] + 3-(n-Morpholino)Propanesulfonic Acid [cytosol] + phosphate [cytosol] | several | - | - | -
Menaquinone 7 secretion, periplasmatic | Menaquinone 7 [cytosol] -> Menaquinone 7 [periplasm] | several | - | - | -
Menaquinone 7 diffusion extracellular to periplasm | Menaquinone 7 [extracellular space] <-> Menaquinone 7 [periplasm] | several | - | - | -
Morphine 3-Glucuronide diffusion extracellular to periplasm | Morphine 3-Glucuronide [extracellular space] <-> Morphine 3-Glucuronide [periplasm] | several | - | - | -
Glucuronate transport in via proton symport Morphine 3-Glucuronide, periplasmatic | H+ [periplasm] + Morphine 3-Glucuronide [periplasm] -> H+ [cytosol] + Morphine 3-Glucuronide [cytosol] | several | - | - | -
Morphine 6-Glucuronide diffusion extracellular to periplasm | Morphine 6-Glucuronide [extracellular space] <-> Morphine 6-Glucuronide [periplasm] | several | - | - | -
Glucuronate transport in via proton symport Morphine 6-Glucuronide, periplasmatic | H+ [periplasm] + Morphine 6-Glucuronide [periplasm] -> H+ [cytosol] + Morphine 6-Glucuronide [cytosol] | several | - | - | -
beta-glucuronidase reaction product export Morphine, periplasmatic | Morphine [cytosol] -> Morphine [periplasm] | several | - | - | -
Morphine diffusion extracellular to periplasm | Morphine [extracellular space] <-> Morphine [periplasm] | several | - | - | -
methanesulfonate diffusion extracellular to periplasm | methanesulfonate [extracellular space] <-> methanesulfonate [periplasm] | several | - | - | -
methanesulfonate transport via ABC system (periplasm), periplasmatic | ATP [cytosol] + H2O [cytosol] + methanesulfonate [periplasm] -> ADP [cytosol] + H+ [cytosol] + methanesulfonate [cytosol] + phosphate [cytosol] | several | - | - | -
Transport of Thf, Extracellular , periplasmatic | 5-Methyltetrahydrofolate [cytosol] -> 5-Methyltetrahydrofolate [periplasm] | several | - | - | -
Metronidazole Beta-D-Glucuronide diffusion extracellular to periplasm | Metronidazole Beta-D-Glucuronide [extracellular space] <-> Metronidazole Beta-D-Glucuronide [periplasm] | several | - | - | -
Glucuronate transport in via proton symport Metronidazole Beta-D-Glucuronide, periplasmatic | H+ [periplasm] + Metronidazole Beta-D-Glucuronide [periplasm] -> H+ [cytosol] + Metronidazole Beta-D-Glucuronide [cytosol] | several | - | - | -
beta-glucuronidase reaction product export Metronidazole, periplasmatic | Metronidazole [cytosol] -> Metronidazole [periplasm] | several | - | - | -
Metronidazole diffusion extracellular to periplasm | Metronidazole [extracellular space] <-> Metronidazole [periplasm] | several | - | - | -
Sodium diffusion extracellular to periplasm | Sodium [extracellular space] <-> Sodium [periplasm] | several | - | - | -
Nicotinic acid transport by proton symport reversible, periplasmatic | H+ [cytosol] + Nicotinate [cytosol] <-> H+ [periplasm] + Nicotinate [periplasm] | several | - | - | -
Nicotinate diffusion extracellular to periplasm | Nicotinate [extracellular space] <-> Nicotinate [periplasm] | several | - | - | -
Sodium Proton Antiporter (H:Na Is 1:1), periplasmatic | H+ [periplasm] + Sodium [cytosol] <-> H+ [cytosol] + Sodium [periplasm] | several | - | - | -
Nicotinamide transport by proton symport reversible, periplasmatic | H+ [cytosol] + Nicotinamide [cytosol] <-> H+ [periplasm] + Nicotinamide [periplasm] | several | - | - | -
Nicotinamide diffusion extracellular to periplasm | Nicotinamide [extracellular space] <-> Nicotinamide [periplasm] | several | - | - | -
Nitrosochloramphenicol diffusion extracellular to periplasm | Nitrosochloramphenicol [extracellular space] <-> Nitrosochloramphenicol [periplasm] | several | - | - | -
Transport of Ammonium ion, periplasmatic | Ammonium [periplasm] <-> Ammonium [cytosol] | several | - | - | -
Ammonium diffusion extracellular to periplasm | Ammonium [extracellular space] <-> Ammonium [periplasm] | several | - | - | -
NMN diffusion extracellular to periplasm | NMN [extracellular space] <-> NMN [periplasm] | several | - | - | -
NMN permease, periplasmatic | NMN [periplasm] -> NMN [cytosol] | several | - | - | -
Nitrite diffusion extracellular to periplasm | Nitrite [extracellular space] <-> Nitrite [periplasm] | several | - | - | -
nitrite transport in via proton symport, irreversible, periplasmatic | H+ [periplasm] + Nitrite [periplasm] -> H+ [cytosol] + Nitrite [cytosol] | several | - | - | -
nitrate transport in via nitrite antiport, periplasmatic | Nitrite [cytosol] + Nitrate [periplasm] -> Nitrite [periplasm] + Nitrate [cytosol] | several | - | - | -
Nitrate diffusion extracellular to periplasm | Nitrate [extracellular space] <-> Nitrate [periplasm] | several | - | - | -
nitrate transport via ABC system, periplasmatic | ATP [cytosol] + H2O [cytosol] + Nitrate [periplasm] -> ADP [cytosol] + H+ [cytosol] + Nitrate [cytosol] + phosphate [cytosol] | several | 3.6.3.26 | - | -
nitrate transport in via proton symport, periplasmatic | H+ [periplasm] + Nitrate [periplasm] -> H+ [cytosol] + Nitrate [cytosol] | several | - | - | -
Nisoldipine (M5) Glucuronide diffusion extracellular to periplasm | Nisoldipine (M5) Glucuronide [extracellular space] <-> Nisoldipine (M5) Glucuronide [periplasm] | several | - | - | -
Glucuronate transport in via proton symport Nisoldipine (M5) Glucuronide, periplasmatic | H+ [periplasm] + Nisoldipine (M5) Glucuronide [periplasm] -> H+ [cytosol] + Nisoldipine (M5) Glucuronide [cytosol] | several | - | - | -
beta-glucuronidase reaction product export Nisoldipine (M5), periplasmatic | Nisoldipine (M5) [cytosol] -> Nisoldipine (M5) [periplasm] | several | - | - | -
Nisoldipine (M5) diffusion extracellular to periplasm | Nisoldipine (M5) [extracellular space] <-> Nisoldipine (M5) [periplasm] | several | - | - | -
Norverapamil Glucuronide diffusion extracellular to periplasm | Norverapamil Glucuronide [extracellular space] <-> Norverapamil Glucuronide [periplasm] | several | - | - | -
Glucuronate transport in via proton symport Norverapamil Glucuronide, periplasmatic | H+ [periplasm] + Norverapamil Glucuronide [periplasm] -> H+ [cytosol] + Norverapamil Glucuronide [cytosol] | several | - | - | -
Norverapamil diffusion extracellular to periplasm | Norverapamil [extracellular space] <-> Norverapamil [periplasm] | several | - | - | -
Nitrazepam, Benzalin, Neozepam diffusion extracellular to periplasm | Nitrazepam, Benzalin, Neozepam [extracellular space] <-> Nitrazepam, Benzalin, Neozepam [periplasm] | several | - | - | -
N-Hydroxylated Phenacetin Glucuronide diffusion extracellular to periplasm | N-Hydroxylated Phenacetin Glucuronide [extracellular space] <-> N-Hydroxylated Phenacetin Glucuronide [periplasm] | several | - | - | -
Glucuronate transport in via proton symport N-Hydroxylated Phenacetin Glucuronide, periplasmatic | N-Hydroxylated Phenacetin Glucuronide [periplasm] + H+ [periplasm] -> N-Hydroxylated Phenacetin Glucuronide [cytosol] + H+ [cytosol] | several | - | - | -
beta-glucuronidase reaction product export N-Hydroxylated Phenacetin, periplasmatic | N-Hydroxylated Phenacetin [cytosol] -> N-Hydroxylated Phenacetin [periplasm] | several | - | - | -
N-Hydroxylated Phenacetin diffusion extracellular to periplasm | N-Hydroxylated Phenacetin [extracellular space] <-> N-Hydroxylated Phenacetin [periplasm] | several | - | - | -
O2 transport in via diffusion, periplasmatic | O2 [periplasm] -> O2 [cytosol] | several | - | - | -
O2 diffusion extracellular to periplasm | O2 [extracellular space] <-> O2 [periplasm] | several | - | - | -
octadecanoate (n-C18:0) diffusion extracellular to periplasm | octadecanoate (n-C18:0) [extracellular space] <-> octadecanoate (n-C18:0) [periplasm] | several | - | - | -
Octadecanoate transport via proton symport, periplasmatic | H+ [periplasm] + octadecanoate (n-C18:0) [periplasm] -> H+ [cytosol] + octadecanoate (n-C18:0) [cytosol] | several | - | - | -
O-Desmethylepigalantamine Glucuronide diffusion extracellular to periplasm | O-Desmethylepigalantamine Glucuronide [extracellular space] <-> O-Desmethylepigalantamine Glucuronide [periplasm] | several | - | - | -
Glucuronate transport in via proton symport O-Desmethylepigalantamine Glucuronide, periplasmatic | H+ [periplasm] + O-Desmethylepigalantamine Glucuronide [periplasm] -> H+ [cytosol] + O-Desmethylepigalantamine Glucuronide [cytosol] | several | - | - | -
beta-glucuronidase reaction product export O-Desmethylepigalantamine, periplasmatic | O-Desmethylepigalantamine [cytosol] -> O-Desmethylepigalantamine [periplasm] | several | - | - | -
O-Desmethylepigalantamine diffusion extracellular to periplasm | O-Desmethylepigalantamine [extracellular space] <-> O-Desmethylepigalantamine [periplasm] | several | - | - | -
O-Desmethylgalantamine Glucuronide diffusion extracellular to periplasm | O-Desmethylgalantamine Glucuronide [extracellular space] <-> O-Desmethylgalantamine Glucuronide [periplasm] | several | - | - | -
Glucuronate transport in via proton symport O-Desmethylgalantamine Glucuronide, periplasmatic | H+ [periplasm] + O-Desmethylgalantamine Glucuronide [periplasm] -> H+ [cytosol] + O-Desmethylgalantamine Glucuronide [cytosol] | several | - | - | -
beta-glucuronidase reaction product export O-Desmethylgalantamine, periplasmatic | O-Desmethylgalantamine [cytosol] -> O-Desmethylgalantamine [periplasm] | several | - | - | -
O-Desmethylgalantamine diffusion extracellular to periplasm | O-Desmethylgalantamine [extracellular space] <-> O-Desmethylgalantamine [periplasm] | several | - | - | -
Etravarine Monohydroxylated Glucuronide (M7) diffusion extracellular to periplasm | Etravarine Monohydroxylated Glucuronide (M7) [extracellular space] <-> Etravarine Monohydroxylated Glucuronide (M7) [periplasm] | several | - | - | -
Glucuronate transport in via proton symport Etravarine Monohydroxylated Glucuronide (M7), periplasmatic | H+ [periplasm] + Etravarine Monohydroxylated Glucuronide (M7) [periplasm] -> H+ [cytosol] + Etravarine Monohydroxylated Glucuronide (M7) [cytosol] | several | - | - | -
beta-glucuronidase reaction product export Etravarine Monohydroxylated (M1  M2  M3), periplasmatic | Etravarine Monohydroxylated (M1, M2, M3) [cytosol] -> Etravarine Monohydroxylated (M1, M2, M3) [periplasm] | several | - | - | -
Etravarine Monohydroxylated (M1, M2, M3) diffusion extracellular to periplasm | Etravarine Monohydroxylated (M1, M2, M3) [extracellular space] <-> Etravarine Monohydroxylated (M1, M2, M3) [periplasm] | several | - | - | -
Phenobarbital O-Glucuronide diffusion extracellular to periplasm | Phenobarbital O-Glucuronide [extracellular space] <-> Phenobarbital O-Glucuronide [periplasm] | several | - | - | -
Glucuronate transport in via proton symport Phenobarbital O-Glucuronide, periplasmatic | H+ [periplasm] + Phenobarbital O-Glucuronide [periplasm] -> H+ [cytosol] + Phenobarbital O-Glucuronide [cytosol] | several | - | - | -
beta-glucuronidase reaction product export P-Hydroxyphenobarbital, periplasmatic | P-Hydroxyphenobarbital [cytosol] -> P-Hydroxyphenobarbital [periplasm] | several | - | - | -
P-Hydroxyphenobarbital diffusion extracellular to periplasm | P-Hydroxyphenobarbital [extracellular space] <-> P-Hydroxyphenobarbital [periplasm] | several | - | - | -
Oxalate secretion by diffusion, periplasmatic | oxalate(2-) [cytosol] -> oxalate(2-) [periplasm] | several | - | - | -
oxalate(2-) diffusion extracellular to periplasm | oxalate(2-) [extracellular space] <-> oxalate(2-) [periplasm] | several | - | - | -
phenylacetate diffusion extracellular to periplasm | phenylacetate [extracellular space] <-> phenylacetate [periplasm] | several | - | - | -
phenylacetate transport in via proton symporter, periplasmatic | H+ [periplasm] + phenylacetate [periplasm] <-> H+ [cytosol] + phenylacetate [cytosol] | several | - | - | -
Lead diffusion extracellular to periplasm | Lead [extracellular space] <-> Lead [periplasm] | several | - | - | -
Lead (Pb+2) ABC transporter, periplasmatic | ATP [cytosol] + H2O [cytosol] + Lead [cytosol] -> ADP [cytosol] + H+ [cytosol] + Lead [periplasm] + phosphate [cytosol] | several | - | - | -
p-Cresol diffusion extracellular to periplasm | p-Cresol [extracellular space] <-> p-Cresol [periplasm] | several | - | - | -
p-cresol transport via proton symport, periplasmatic | H+ [periplasm] + p-Cresol [periplasm] <-> H+ [cytosol] + p-Cresol [cytosol] | several | - | - | -
Protoheme diffusion extracellular to periplasm | Protoheme [extracellular space] <-> Protoheme [periplasm] | several | - | - | -
Heme transport via ABC system, periplasmatic | ATP [cytosol] + H2O [cytosol] + Protoheme [periplasm] -> ADP [cytosol] + H+ [cytosol] + Protoheme [cytosol] + phosphate [cytosol] | several | - | - | -
L-phenylalanine diffusion extracellular to periplasm | L-phenylalanine [extracellular space] <-> L-phenylalanine [periplasm] | several | - | - | -
L-phenylalanine transport via proton symport, periplasmatic | H+ [periplasm] + L-phenylalanine [periplasm] -> H+ [cytosol] + L-phenylalanine [cytosol] | several | - | - | -
Transport of L-Phenylalanine  via Diffusion, periplasmatic | L-phenylalanine [periplasm] <-> L-phenylalanine [cytosol] | several | - | - | -
3-(3-Hydroxyphenyl)Propionate Glucuronide diffusion extracellular to periplasm | 3-(3-Hydroxyphenyl)Propionate Glucuronide [extracellular space] <-> 3-(3-Hydroxyphenyl)Propionate Glucuronide [periplasm] | several | - | - | -
Glucuronate transport in via proton symport 3-(3-Hydroxyphenyl)Propionate Glucuronide, periplasmatic | H+ [periplasm] + 3-(3-Hydroxyphenyl)Propionate Glucuronide [periplasm] -> H+ [cytosol] + 3-(3-Hydroxyphenyl)Propionate Glucuronide [cytosol] | several | - | - | -
beta-glucuronidase reaction product export 3-(3-hydroxyphenyl)propionate, periplasmatic | p-hydroxyphenylpropionic acid [cytosol] -> p-hydroxyphenylpropionic acid [periplasm] | several | - | - | -
p-hydroxyphenylpropionic acid diffusion extracellular to periplasm | p-hydroxyphenylpropionic acid [extracellular space] <-> p-hydroxyphenylpropionic acid [periplasm] | several | - | - | -
Phenacetin Glucuronide diffusion extracellular to periplasm | Phenacetin Glucuronide [extracellular space] <-> Phenacetin Glucuronide [periplasm] | several | - | - | -
Glucuronate transport in via proton symport Phenacetin Glucuronide, periplasmatic | H+ [periplasm] + Phenacetin Glucuronide [periplasm] -> H+ [cytosol] + Phenacetin Glucuronide [cytosol] | several | - | - | -
Pimelate diffusion extracellular to periplasm | Pimelate [extracellular space] <-> Pimelate [periplasm] | several | - | - | -
pimelate transport via diffusion, reversible, periplasmatic | Pimelate [periplasm] <-> Pimelate [cytosol] | several | - | - | -
phosphate transport via ABC system, periplasmatic | ATP [cytosol] + H2O [cytosol] + phosphate [periplasm] -> ADP [cytosol] + H+ [cytosol] + 2 phosphate [cytosol] | several | - | - | -
PIt6b irreversible, periplasmatic | H+ [periplasm] + phosphate [periplasm] -> H+ [cytosol] + phosphate [cytosol] | several | - | - | -
PIt7ir, periplasmatic | 3 Sodium [periplasm] + phosphate [periplasm] -> 3 Sodium [cytosol] + phosphate [cytosol] | several | - | - | -
hydrogenphosphate diffusion extracellular to periplasm | phosphate [extracellular space] <-> phosphate [periplasm] | several | - | - | -
(R)-Pantothenate diffusion extracellular to periplasm | (R)-Pantothenate [extracellular space] <-> (R)-Pantothenate [periplasm] | several | - | - | -
Pantothenate sodium symporter, periplasmatic | Sodium [periplasm] + (R)-Pantothenate [periplasm] -> Sodium [cytosol] + (R)-Pantothenate [cytosol] | several | - | - | -
Propionate transport via proton symport reversible, periplasmatic | H+ [cytosol] + Propionate [cytosol] <-> H+ [periplasm] + Propionate [periplasm] | several | - | - | -
propionate diffusion extracellular to periplasm | Propionate [extracellular space] <-> Propionate [periplasm] | several | - | - | -
Diphosphate exporter, periplasmatic | Diphosphate [cytosol] -> Diphosphate [periplasm] | several | - | - | -
Diphosphate diffusion extracellular to periplasm | Diphosphate [extracellular space] <-> Diphosphate [periplasm] | several | - | - | -
Phenylpropanoate diffusion extracellular to periplasm | Phenylpropanoate [extracellular space] <-> Phenylpropanoate [periplasm] | several | - | - | -
3-phenylpropionate transport via proton symport, reversible, periplasmatic | H+ [periplasm] + Phenylpropanoate [periplasm] <-> H+ [cytosol] + Phenylpropanoate [cytosol] | several | - | - | -
Probenecid Acyl Beta-D-Glucuronide diffusion extracellular to periplasm | Probenecid Acyl Beta-D-Glucuronide [extracellular space] <-> Probenecid Acyl Beta-D-Glucuronide [periplasm] | several | - | - | -
Glucuronate transport in via proton symport Probenecid Acyl Beta-D-Glucuronide, periplasmatic | H+ [periplasm] + Probenecid Acyl Beta-D-Glucuronide [periplasm] -> H+ [cytosol] + Probenecid Acyl Beta-D-Glucuronide [cytosol] | several | - | - | -
beta-glucuronidase reaction product export Probenecid, periplasmatic | Probenecid [cytosol] -> Probenecid [periplasm] | several | - | - | -
Probenecid diffusion extracellular to periplasm | Probenecid [extracellular space] <-> Probenecid [periplasm] | several | - | - | -
Prontosil Glucuronide diffusion extracellular to periplasm | Prontosil Glucuronide [extracellular space] <-> Prontosil Glucuronide [periplasm] | several | - | - | -
Glucuronate transport in via proton symport Prontosil Glucuronide, periplasmatic | H+ [periplasm] + Prontosil Glucuronide [periplasm] -> H+ [cytosol] + Prontosil Glucuronide [cytosol] | several | - | - | -
beta-glucuronidase reaction product export Prontosil, periplasmatic | Prontosil [cytosol] -> Prontosil [periplasm] | several | - | - | -
Prontosil diffusion extracellular to periplasm | Prontosil [extracellular space] <-> Prontosil [periplasm] | several | - | - | -
Propranolol Glucuronide diffusion extracellular to periplasm | Propranolol Glucuronide [extracellular space] <-> Propranolol Glucuronide [periplasm] | several | - | - | -
Glucuronate transport in via proton symport Propranolol Glucuronide, periplasmatic | H+ [periplasm] + Propranolol Glucuronide [periplasm] -> H+ [cytosol] + Propranolol Glucuronide [cytosol] | several | - | - | -
beta-glucuronidase reaction product export Propranolol, periplasmatic | Propranolol [cytosol] -> Propranolol [periplasm] | several | - | - | -
Propranolol diffusion extracellular to periplasm | Propranolol [extracellular space] <-> Propranolol [periplasm] | several | - | - | -
L-proline diffusion extracellular to periplasm | L-proline [extracellular space] <-> L-proline [periplasm] | several | - | - | -
Transport of Proline via Pat4, periplasmatic | L-proline [periplasm] <-> L-proline [cytosol] | several | - | - | -
L-proline transport via ABC system, periplasmatic | ATP [cytosol] + H2O [cytosol] + L-proline [periplasm] -> ADP [cytosol] + H+ [cytosol] + phosphate [cytosol] + L-proline [cytosol] | several | - | - | -
L proline transport in via proton symport, periplasmatic | H+ [periplasm] + L-proline [periplasm] -> H+ [cytosol] + L-proline [cytosol] | several | - | - | -
Na+/Proline-L Symporter, periplasmatic | Sodium [periplasm] + L-proline [periplasm] -> Sodium [cytosol] + L-proline [cytosol] | several | - | - | -
Paroxetine Mii Glucuronide diffusion extracellular to periplasm | Paroxetine Mii Glucuronide [extracellular space] <-> Paroxetine Mii Glucuronide [periplasm] | several | - | - | -
Glucuronate transport in via proton symport Paroxetine Mii Glucuronide, periplasmatic | H+ [periplasm] + Paroxetine Mii Glucuronide [periplasm] -> H+ [cytosol] + Paroxetine Mii Glucuronide [cytosol] | several | - | - | -
beta-glucuronidase reaction product export Paroxetine Mii, periplasmatic | Paroxetine Mii [cytosol] -> Paroxetine Mii [periplasm] | several | - | - | -
Paroxetine Mii diffusion extracellular to periplasm | Paroxetine Mii [extracellular space] <-> Paroxetine Mii [periplasm] | several | - | - | -
Paroxetine Mi Glucuronide diffusion extracellular to periplasm | Paroxetine Mi Glucuronide [extracellular space] <-> Paroxetine Mi Glucuronide [periplasm] | several | - | - | -
Glucuronate transport in via proton symport Paroxetine Mi Glucuronide, periplasmatic | H+ [periplasm] + Paroxetine Mi Glucuronide [periplasm] -> H+ [cytosol] + Paroxetine Mi Glucuronide [cytosol] | several | - | - | -
beta-glucuronidase reaction product export Paroxetine Mi, periplasmatic | Paroxetine Mi [cytosol] -> Paroxetine Mi [periplasm] | several | - | - | -
Paroxetine Mi diffusion extracellular to periplasm | Paroxetine Mi [extracellular space] <-> Paroxetine Mi [periplasm] | several | - | - | -
Putrescine diffusion extracellular to periplasm | Putrescine [extracellular space] <-> Putrescine [periplasm] | several | - | - | -
Putrescine-ABC transport, periplasmatic | ATP [cytosol] + H2O [cytosol] + Putrescine [periplasm] -> ADP [cytosol] + H+ [cytosol] + phosphate [cytosol] + Putrescine [cytosol] | several | 3.6.3.31 | - | -
putrescine excretion (cytosol to extracellular), periplasmatic | Putrescine [cytosol] -> Putrescine [periplasm] | several | - | - | -
pitavastatin-glucuronide diffusion extracellular to periplasm | pitavastatin-glucuronide [extracellular space] <-> pitavastatin-glucuronide [periplasm] | several | - | - | -
Glucuronate transport in via proton symport pitavastatin-glucuronide, periplasmatic | H+ [periplasm] + pitavastatin-glucuronide [periplasm] -> H+ [cytosol] + pitavastatin-glucuronide [cytosol] | several | - | - | -
beta-glucuronidase reaction product export pitavastatin, periplasmatic | pitavastatin [cytosol] -> pitavastatin [periplasm] | several | - | - | -
pitavastatin diffusion extracellular to periplasm | pitavastatin [extracellular space] <-> pitavastatin [periplasm] | several | - | - | -
pravastatin glucuronide diffusion extracellular to periplasm | pravastatin glucuronide [extracellular space] <-> pravastatin glucuronide [periplasm] | several | - | - | -
Glucuronate transport in via proton symport pravastatin glucuronide, periplasmatic | H+ [periplasm] + pravastatin glucuronide [periplasm] -> H+ [cytosol] + pravastatin glucuronide [cytosol] | several | - | - | -
beta-glucuronidase reaction product export pravastatin, periplasmatic | pravastatin [cytosol] -> pravastatin [periplasm] | several | - | - | -
pravastatin diffusion extracellular to periplasm | pravastatin [extracellular space] <-> pravastatin [periplasm] | several | - | - | -
Pyridoxamine diffusion extracellular to periplasm | Pyridoxamine [extracellular space] <-> Pyridoxamine [periplasm] | several | - | - | -
Pyridoxamine transport via ECF transporter, periplasmatic | ATP [cytosol] + H2O [cytosol] + Pyridoxamine [periplasm] -> ADP [cytosol] + H+ [cytosol] + phosphate [cytosol] + Pyridoxamine [cytosol] | several | - | - | -
Pyridoxine diffusion extracellular to periplasm | Pyridoxine [extracellular space] <-> Pyridoxine [periplasm] | several | - | - | -
Pyridoxine transport via ECF transporter, periplasmatic | ATP [cytosol] + H2O [cytosol] + Pyridoxine [periplasm] -> ADP [cytosol] + H+ [cytosol] + phosphate [cytosol] + Pyridoxine [cytosol] | several | - | - | -
Pyridoxal diffusion extracellular to periplasm | Pyridoxal [extracellular space] <-> Pyridoxal [periplasm] | several | - | - | -
Pyridoxal transport via ECF transporter, periplasmatic | ATP [cytosol] + H2O [cytosol] + Pyridoxal [periplasm] -> ADP [cytosol] + H+ [cytosol] + phosphate [cytosol] + Pyridoxal [cytosol] | several | - | - | -
Lactam N-Glucuronide Of R406 diffusion extracellular to periplasm | Lactam N-Glucuronide Of R406 [extracellular space] <-> Lactam N-Glucuronide Of R406 [periplasm] | several | - | - | -
Glucuronate transport in via proton symport Lactam N-Glucuronide Of R406, periplasmatic | H+ [periplasm] + Lactam N-Glucuronide Of R406 [periplasm] -> H+ [cytosol] + Lactam N-Glucuronide Of R406 [cytosol] | several | - | - | -
beta-glucuronidase reaction product export R406, periplasmatic | R406 [cytosol] -> R406 [periplasm] | several | - | - | -
R406 diffusion extracellular to periplasm | R406 [extracellular space] <-> R406 [periplasm] | several | - | - | -
Glucuronide R529 diffusion extracellular to periplasm | Glucuronide R529 [extracellular space] <-> Glucuronide R529 [periplasm] | several | - | - | -
Glucuronate transport in via proton symport Glucuronide R529, periplasmatic | H+ [periplasm] + Glucuronide R529 [periplasm] -> H+ [cytosol] + Glucuronide R529 [cytosol] | several | - | - | -
beta-glucuronidase reaction product export R529, periplasmatic | R529 [cytosol] -> R529 [periplasm] | several | - | - | -
R529 diffusion extracellular to periplasm | R529 [extracellular space] <-> R529 [periplasm] | several | - | - | -
R788 (Fostamatinib) diffusion extracellular to periplasm | R788 (Fostamatinib) [extracellular space] <-> R788 (Fostamatinib) [periplasm] | several | - | - | -
regorafenib-N-?î?Ö-glucuronide diffusion extracellular to periplasm | regorafenib-N-ß-glucuronide [extracellular space] <-> regorafenib-N-ß-glucuronide [periplasm] | several | - | - | -
Glucuronate transport in via proton symport regorafenib-glucuronide, periplasmatic | H+ [periplasm] + regorafenib-N-ß-glucuronide [periplasm] -> H+ [cytosol] + regorafenib-N-ß-glucuronide [cytosol] | several | - | - | -
beta-glucuronidase reaction product export regorafenib, periplasmatic | Regorafenib [cytosol] -> Regorafenib [periplasm] | several | - | - | -
Regorafenib diffusion extracellular to periplasm | Regorafenib [extracellular space] <-> Regorafenib [periplasm] | several | - | - | -
Repaglinide Acyl-Beta-D-Glucuronide diffusion extracellular to periplasm | Repaglinide Acyl-Beta-D-Glucuronide [extracellular space] <-> Repaglinide Acyl-Beta-D-Glucuronide [periplasm] | several | - | - | -
Glucuronate transport in via proton symport Repaglinide Acyl-Beta-D-Glucuronide, periplasmatic | H+ [periplasm] + Repaglinide Acyl-Beta-D-Glucuronide [periplasm] -> H+ [cytosol] + Repaglinide Acyl-Beta-D-Glucuronide [cytosol] | several | - | - | -
beta-glucuronidase reaction product export Repaglinide, periplasmatic | Repaglinide [cytosol] -> Repaglinide [periplasm] | several | - | - | -
Repaglinide diffusion extracellular to periplasm | Repaglinide [extracellular space] <-> Repaglinide [periplasm] | several | - | - | -
Riboflavin diffusion extracellular to periplasm | Riboflavin [extracellular space] <-> Riboflavin [periplasm] | several | - | - | -
riboflavin transport in via proton symport reversible, periplasmatic | H+ [periplasm] + Riboflavin [periplasm] <-> H+ [cytosol] + Riboflavin [cytosol] | several | - | - | -
D-ribose diffusion extracellular to periplasm | D-ribose [extracellular space] <-> D-ribose [periplasm] | several | - | - | -
D-ribose transport via ABC system, periplasmatic | ATP [cytosol] + H2O [cytosol] + D-ribose [periplasm] -> ADP [cytosol] + H+ [cytosol] + phosphate [cytosol] + D-ribose [cytosol] | several | 3.6.3.17 | - | -
D-ribose transport out via ABC system, periplasmatic | ATP [cytosol] + H2O [cytosol] + D-ribose [cytosol] -> ADP [cytosol] + H+ [cytosol] + phosphate [cytosol] + D-ribose [periplasm] | several | - | - | -
L-Rhamnose diffusion extracellular to periplasm | L-Rhamnose [extracellular space] <-> L-Rhamnose [periplasm] | several | - | - | -
L-rhamnose transport via proton symport, periplasmatic | H+ [periplasm] + L-Rhamnose [periplasm] <-> H+ [cytosol] + L-Rhamnose [cytosol] | several | - | - | -
SKF 104557 Carbamyl Glucuronide diffusion extracellular to periplasm | SKF 104557 Carbamyl Glucuronide [extracellular space] <-> SKF 104557 Carbamyl Glucuronide [periplasm] | several | - | - | -
Glucuronate transport in via proton symport SKF 104557 Carbamyl Glucuronide, periplasmatic | H+ [periplasm] + SKF 104557 Carbamyl Glucuronide [periplasm] -> H+ [cytosol] + SKF 104557 Carbamyl Glucuronide [cytosol] | several | - | - | -
beta-glucuronidase reaction product export SKF 104557  (N-Despropyl Ropinirole), periplasmatic | SKF 104557 (N-Despropyl Ropinirole) [cytosol] -> SKF 104557 (N-Despropyl Ropinirole) [periplasm] | several | - | - | -
SKF 104557  (N-Despropyl Ropinirole) diffusion extracellular to periplasm | SKF 104557 (N-Despropyl Ropinirole) [extracellular space] <-> SKF 104557 (N-Despropyl Ropinirole) [periplasm] | several | - | - | -
SKF 96990 Glucuronide diffusion extracellular to periplasm | SKF 96990 Glucuronide [extracellular space] <-> SKF 96990 Glucuronide [periplasm] | several | - | - | -
Glucuronate transport in via proton symport SKF 96990 Glucuronide, periplasmatic | H+ [periplasm] + SKF 96990 Glucuronide [periplasm] -> H+ [cytosol] + SKF 96990 Glucuronide [cytosol] | several | - | - | -
beta-glucuronidase reaction product export SKF 96990, periplasmatic | SKF 96990 [cytosol] -> SKF 96990 [periplasm] | several | - | - | -
SKF 96990 diffusion extracellular to periplasm | SKF 96990 [extracellular space] <-> SKF 96990 [periplasm] | several | - | - | -
SKF 89124 Glucuronide diffusion extracellular to periplasm | SKF 89124 Glucuronide [extracellular space] <-> SKF 89124 Glucuronide [periplasm] | several | - | - | -
Glucuronate transport in via proton symport SKF 89124 Glucuronide, periplasmatic | H+ [periplasm] + SKF 89124 Glucuronide [periplasm] -> H+ [cytosol] + SKF 89124 Glucuronide [cytosol] | several | - | - | -
beta-glucuronidase reaction product export Hydroxy Ropinirole, periplasmatic | Hydroxy Ropinirole [cytosol] -> Hydroxy Ropinirole [periplasm] | several | - | - | -
Hydroxy Ropinirole diffusion extracellular to periplasm | Hydroxy Ropinirole [extracellular space] <-> Hydroxy Ropinirole [periplasm] | several | - | - | -
rosuvastatin-glucuronide diffusion extracellular to periplasm | rosuvastatin-glucuronide [extracellular space] <-> rosuvastatin-glucuronide [periplasm] | several | - | - | -
Glucuronate transport in via proton symport rosuvastatin-glucuronide, periplasmatic | H+ [periplasm] + rosuvastatin-glucuronide [periplasm] -> H+ [cytosol] + rosuvastatin-glucuronide [cytosol] | several | - | - | -
beta-glucuronidase reaction product export rosuvastatin, periplasmatic | rosuvastatin [cytosol] -> rosuvastatin [periplasm] | several | - | - | -
rosuvastatin diffusion extracellular to periplasm | rosuvastatin [extracellular space] <-> rosuvastatin [periplasm] | several | - | - | -
R-6-Hydroxywarfarin Glucuronate diffusion extracellular to periplasm | R-6-Hydroxywarfarin Glucuronate [extracellular space] <-> R-6-Hydroxywarfarin Glucuronate [periplasm] | several | - | - | -
Glucuronate transport in via proton symport R-6-Hydroxywarfarin Glucuronate, periplasmatic | R-6-Hydroxywarfarin Glucuronate [periplasm] + H+ [periplasm] -> R-6-Hydroxywarfarin Glucuronate [cytosol] + H+ [cytosol] | several | - | - | -
beta-glucuronidase reaction product export R-6-Hydroxywarfarin, periplasmatic | R-6-Hydroxywarfarin [cytosol] -> R-6-Hydroxywarfarin [periplasm] | several | - | - | -
R-6-Hydroxywarfarin diffusion extracellular to periplasm | R-6-Hydroxywarfarin [extracellular space] <-> R-6-Hydroxywarfarin [periplasm] | several | - | - | -
R-7-Hydroxy Warfarin Glucuronate diffusion extracellular to periplasm | R-7-Hydroxy Warfarin Glucuronate [extracellular space] <-> R-7-Hydroxy Warfarin Glucuronate [periplasm] | several | - | - | -
Glucuronate transport in via proton symport R-7-Hydroxy Warfarin Glucuronate, periplasmatic | R-7-Hydroxy Warfarin Glucuronate [periplasm] + H+ [periplasm] -> R-7-Hydroxy Warfarin Glucuronate [cytosol] + H+ [cytosol] | several | - | - | -
beta-glucuronidase reaction product export R-7-Hydroxywarfarin, periplasmatic | R-7-Hydroxywarfarin [cytosol] -> R-7-Hydroxywarfarin [periplasm] | several | - | - | -
R-7-Hydroxywarfarin diffusion extracellular to periplasm | R-7-Hydroxywarfarin [extracellular space] <-> R-7-Hydroxywarfarin [periplasm] | several | - | - | -
R-8-Hydroxywarfarin Glucuronate diffusion extracellular to periplasm | R-8-Hydroxywarfarin Glucuronate [extracellular space] <-> R-8-Hydroxywarfarin Glucuronate [periplasm] | several | - | - | -
Glucuronate transport in via proton symport R-8-Hydroxywarfarin Glucuronate, periplasmatic | R-8-Hydroxywarfarin Glucuronate [periplasm] + H+ [periplasm] -> R-8-Hydroxywarfarin Glucuronate [cytosol] + H+ [cytosol] | several | - | - | -
beta-glucuronidase reaction product export R-8-Hydroxywarfarin, periplasmatic | R-8-Hydroxywarfarin [cytosol] -> R-8-Hydroxywarfarin [periplasm] | several | - | - | -
R-8-Hydroxywarfarin diffusion extracellular to periplasm | R-8-Hydroxywarfarin [extracellular space] <-> R-8-Hydroxywarfarin [periplasm] | several | - | - | -
Salicin diffusion extracellular to periplasm | Salicin [extracellular space] <-> Salicin [periplasm] | several | - | - | -
salicin transport via PEP:Pyr PTS, periplasmatic | Phosphoenolpyruvate [cytosol] + Salicin [periplasm] -> Pyruvate [cytosol] + Salicin 6-phosphate [cytosol] | several | - | - | -
D-glucitol diffusion extracellular to periplasm | D-glucitol [extracellular space] <-> D-glucitol [periplasm] | several | - | - | -
D sorbitol transport via PEPPyr PTS, periplasmatic | Phosphoenolpyruvate [cytosol] + D-glucitol [periplasm] -> Pyruvate [cytosol] + D-Sorbitol 6-phosphate [cytosol] | several | - | - | -
beta-glucuronidase reaction product export Sb-611855 (Intermediate Of M3), periplasmatic | Sb-611855 (Intermediate Of M3) [cytosol] -> Sb-611855 (Intermediate Of M3) [periplasm] | several | - | - | -
Sb-611855 (Intermediate Of M3) diffusion extracellular to periplasm | Sb-611855 (Intermediate Of M3) [extracellular space] <-> Sb-611855 (Intermediate Of M3) [periplasm] | several | - | - | -
beta-glucuronidase reaction product export Sb_Y (Intermediate Of M4), periplasmatic | Sb_Y (Intermediate Of M4) [cytosol] -> Sb_Y (Intermediate Of M4) [periplasm] | several | - | - | -